One subsystem of Path2Models BMID000000140880, a genome-scale metabolic model of Pelobacter propionicus (strain DSM 2379): 1 reaction and 4 genes.
The model assigns no subsystems; reactions are grouped by the KEGG pathway of their KEGG reaction, so a group may be only a fragment of its pathway. Arrows are two-way because the pipeline did not curate directions.

reaction | equation | compartment | EC | gene rule | PMID
(1S,2R)-1-C-(indol-3-yl)glycerol 3-phosphate D-glyceraldehyde-3-phosphate-lyase | indole + D-glyceraldehyde 3-phosphate <-> (1S,2R)-1-C-(indol-3-yl)glycerol 3-phosphate(2-) | intracellular | 4.1.2.8, 4.2.1.20 | Ppro_1162 or MetaCyc_GHL0_1174_MONOMER or MetaCyc_GHL0_1312_MONOMER or MetaCyc_GHL0_1314_MONOMER | -

Genes: Ppro_1162, MetaCyc_GHL0_1174_MONOMER, MetaCyc_GHL0_1312_MONOMER, MetaCyc_GHL0_1314_MONOMER

Subsystem: Benzoxazinoid biosynthesis